v1 (niazchebuet/mazie_CH), a genome-scale metabolic model of Zea mays: subsystems with one or two reactions (part 1 of 3)
The model file names no subsystems; reactions are grouped by the subsystem or pathway that their identifiers have in BiGG, VMH, KEGG or MetaCyc, so a group may be only a fragment of its pathway.

1. diphosphate phosphohydrolase|pyrophosphate phosphohydrolase
   H2O + Diphosphate -> 2 Orthophosphate  ( Bundle sheath plastid)
   Genes: (LOC100281031 and LOC100282564) or LOC100381935 or LOC100272570 or LOC103639738 or GRMZM2G035893 or LOC100277627 or LOC100191962 or LOC103630825 or LOC103654862 or LOC103654491 or LOC103654279 or AC207397.3_FGP001 or LOC103653034 or GRMZM2G363503 or AC211976.4_FGP002 or LOC100285029 or LOC103643670 or GRMZM2G117930 or LOC103640729 or GRMZM2G361968 or LOC103640729 or LOC100282768 or LOC542328 or LOC100280334 or LOC109617032 or LOC103640309 or LOC103634808 or LOC103635138 or LOC100272302 or GRMZM2G463983 or LOC100233231 or LOC103637404 or LOC100281934 or LOC100281954 or LOC100216827 or LOC100216827 or LOC101027208 or LOC100286099 or LOC103630321 or LOC100273353 or GRMZM2G015418 or LOC542328 or LOC100383920 or AC216353.2_FGP005 or LOC100272927 or LOC103650470 or IPP or LOC103646847 or GRMZM2G341405 or LOC103634945 or LOC100284981 or LOC100281350 or LOC100126542 or LOC100381768 or LOC542638
2. diphosphate phosphohydrolase|pyrophosphate phosphohydrolase
   H2O + Diphosphate -> 2 Orthophosphate  ( Mesophyll plastid)
   Genes: (LOC100281031 and LOC100282564) or LOC100381935 or LOC100272570 or LOC103639738 or GRMZM2G035893 or LOC100277627 or LOC100191962 or LOC103630825 or LOC103654862 or LOC103654491 or LOC103654279 or AC207397.3_FGP001 or LOC103653034 or GRMZM2G363503 or AC211976.4_FGP002 or LOC100285029 or LOC103643670 or GRMZM2G117930 or LOC103640729 or GRMZM2G361968 or LOC103640729 or LOC100282768 or LOC542328 or LOC100280334 or LOC109617032 or LOC103640309 or LOC103634808 or LOC103635138 or LOC100272302 or GRMZM2G463983 or LOC100233231 or LOC103637404 or LOC100281934 or LOC100281954 or LOC100216827 or LOC100216827 or LOC101027208 or LOC100286099 or LOC103630321 or LOC100273353 or GRMZM2G015418 or LOC542328 or LOC100383920 or AC216353.2_FGP005 or LOC100272927 or LOC103650470 or IPP or LOC103646847 or GRMZM2G341405 or LOC103634945 or LOC100284981 or LOC100281350 or LOC100126542 or LOC100381768 or LOC542638
Subsystem: (aminomethyl)phosphonate degradation

1. sucrose sucrose 1'-beta-D-fructosyltransferase|sucrose sucrose 1F-beta-D-fructosyltransferase
   2 Sucrose -> 1-Kestotriose + Alpha-Glucose  ( Bundle sheath vacuole)
   Genes: LOC542324 or LOC103654990 or LOC542324 or IVR1 or LOC103654990 or IVR1
2. sucrose sucrose 1'-beta-D-fructosyltransferase|sucrose sucrose 1F-beta-D-fructosyltransferase
   2 Sucrose -> 1-Kestotriose + Alpha-Glucose  ( Mesophyll vacuole)
   Genes: LOC542324 or LOC103654990 or LOC542324 or IVR1 or LOC103654990 or IVR1
Subsystem: fructan biosynthesis

1. catechol oxygen oxidoreductase|1,2-benzenediol oxygen oxidoreductase
   Oxygen + 2 Catechol <-> 2 H2O + 2 O-Benzoquinone  ( Bundle sheath cytosol)
   Genes: LOC100283178 or AC209206.3_FGP014 or LOC100283178 or AC233851.1_FGP017 or AC209206.3_FGP014 or AC233851.1_FGP017
2. catechol oxygen oxidoreductase|1,2-benzenediol oxygen oxidoreductase
   Oxygen + 2 Catechol <-> 2 H2O + 2 O-Benzoquinone  ( Mesophyll cytosol)
   Genes: LOC100283178 or AC209206.3_FGP014 or LOC100283178 or AC233851.1_FGP017 or AC209206.3_FGP014 or AC233851.1_FGP017
Subsystem: o-diquinones biosynthesis

1. 1-O-sinapoyl-beta-D-glucose 1-O-sinapoyl-beta-D-glucose 1-O-sinapoyltransferase|1-O-(4-hydroxy-3,5-dimethoxycinnamoyl)-beta-D-glucoside 1-O-(4-hydroxy-3,5-dimethoxycinnamoyl-beta-D-glucoside 1-O-sinapoyltransferase
   2 1-O-Sinapoyl-Beta-D-Glucose <-> Alpha-Glucose + 1,2-Bis-O-Sinapoyl-Beta-D-Glucoside  ( Bundle sheath cytosol)
   Genes: LOC100216996 or LOC100282871 or LOC100216996 or AC216264.3_FGP001 or LOC100216996 or LOC103626306 or LOC100216996 or LOC103646387 or LOC100216996 or LOC100217293 or LOC100216996 or LOC100284785 or LOC100216996 or LOC100191502 or LOC100282871 or AC216264.3_FGP001 or LOC100282871 or LOC103626306 or LOC100282871 or LOC103646387 or LOC100282871 or LOC100217293 or LOC100282871 or LOC100284785 or LOC100282871 or LOC100191502 or AC216264.3_FGP001 or LOC103626306 or AC216264.3_FGP001 or LOC103646387 or AC216264.3_FGP001 or LOC100217293 or AC216264.3_FGP001 or LOC100284785 or AC216264.3_FGP001 or LOC100191502 or LOC103626306 or LOC103646387 or LOC103626306 or LOC100217293 or LOC103626306 or LOC100284785 or LOC103626306 or LOC100191502 or LOC103646387 or LOC100217293 or LOC103646387 or LOC100284785 or LOC103646387 or LOC100191502 or LOC100217293 or LOC100284785 or LOC100217293 or LOC100191502 or LOC100284785 or LOC100191502
2. 1-O-sinapoyl-beta-D-glucose 1-O-sinapoyl-beta-D-glucose 1-O-sinapoyltransferase|1-O-(4-hydroxy-3,5-dimethoxycinnamoyl)-beta-D-glucoside 1-O-(4-hydroxy-3,5-dimethoxycinnamoyl-beta-D-glucoside 1-O-sinapoyltransferase
   2 1-O-Sinapoyl-Beta-D-Glucose <-> Alpha-Glucose + 1,2-Bis-O-Sinapoyl-Beta-D-Glucoside  ( Mesophyll cytosol)
   Genes: LOC100216996 or LOC100282871 or LOC100216996 or AC216264.3_FGP001 or LOC100216996 or LOC103626306 or LOC100216996 or LOC103646387 or LOC100216996 or LOC100217293 or LOC100216996 or LOC100284785 or LOC100216996 or LOC100191502 or LOC100282871 or AC216264.3_FGP001 or LOC100282871 or LOC103626306 or LOC100282871 or LOC103646387 or LOC100282871 or LOC100217293 or LOC100282871 or LOC100284785 or LOC100282871 or LOC100191502 or AC216264.3_FGP001 or LOC103626306 or AC216264.3_FGP001 or LOC103646387 or AC216264.3_FGP001 or LOC100217293 or AC216264.3_FGP001 or LOC100284785 or AC216264.3_FGP001 or LOC100191502 or LOC103626306 or LOC103646387 or LOC103626306 or LOC100217293 or LOC103626306 or LOC100284785 or LOC103626306 or LOC100191502 or LOC103646387 or LOC100217293 or LOC103646387 or LOC100284785 or LOC103646387 or LOC100191502 or LOC100217293 or LOC100284785 or LOC100217293 or LOC100191502 or LOC100284785 or LOC100191502
Subsystem: sinapate ester biosynthesis

1. ATP NADH 2'-phosphotransferase
   NADH + ATP -> ADP + NADPH  ( Bundle sheath mitochondria)
   Genes: LOC100281602 or LOC100285591 or LOC100281602 or LOC100193842 or LOC100285591 or LOC100193842
2. ATP NADH 2'-phosphotransferase
   NADH + ATP -> ADP + NADPH  ( Mesophyll mitochondria)
   Genes: LOC100281602 or LOC100285591 or LOC100281602 or LOC100193842 or LOC100285591 or LOC100193842
Subsystem: NAD/NADH phosphorylation and dephosphorylation

1. pyruvate carboxy-lyase (acetaldehyde-forming)
   Pyruvate -> CO2 + Acetald  ( Bundle sheath cytosol)
   Genes: AC197705.4_FG or LOC103642047 or LOC542651 or LOC103642047 or LOC542376 or LOC103642047 or LOC103634444 or LOC103642047 or GRMZM2G038170 or LOC103642047 or LOC541919 or LOC542651 or LOC542376 or LOC542651 or LOC103634444 or LOC542651 or GRMZM2G038170 or LOC542651 or LOC541919 or LOC542376 or LOC103634444 or LOC542376 or GRMZM2G038170 or LOC542376 or LOC541919 or LOC103634444 or GRMZM2G038170 or LOC103634444 or LOC541919 or GRMZM2G038170 or LOC541919
2. pyruvate carboxy-lyase (acetaldehyde-forming)
   Pyruvate -> CO2 + Acetald  ( Mesophyll cytosol)
   Genes: AC197705.4_FG or LOC103642047 or LOC542651 or LOC103642047 or LOC542376 or LOC103642047 or LOC103634444 or LOC103642047 or GRMZM2G038170 or LOC103642047 or LOC541919 or LOC542651 or LOC542376 or LOC542651 or LOC103634444 or LOC542651 or GRMZM2G038170 or LOC542651 or LOC541919 or LOC542376 or LOC103634444 or LOC542376 or GRMZM2G038170 or LOC542376 or LOC541919 or LOC103634444 or GRMZM2G038170 or LOC103634444 or LOC541919 or GRMZM2G038170 or LOC541919
Subsystem: pyruvate fermentation to ethanol II

1. D-Glucose-1-phosphate phosphohydrolase
   H2O + D-Glucose 1-Phosphate -> Alpha-Glucose + Orthophosphate  ( Bundle sheath plastid)
2. D-Glucose-1-phosphate phosphohydrolase
   H2O + D-Glucose 1-Phosphate -> Orthophosphate + Alpha-Glucose  ( Mesophyll plastid)
Subsystem: glucose and glucose-1-phosphate degradation

1. Succinate (acceptor) oxidoreductase
   FAD + Suc <-> FADH2 + Fum  ( Bundle sheath mitochondria)
2. Succinate (acceptor) oxidoreductase
   FAD + Suc <-> FADH2 + Fum  ( Mesophyll mitochondria)
Subsystem: Carbon fixation pathways in prokaryotes

1. GTP 7,8-8,9-dihydrolase
   H2O + GTP -> Carboxyl-Group + 7,8-Dihydroneopterin 3'-Triphosphate  ( Mesophyll plastid)
   Genes: LOC100193984 or LOC100283069
2. ATP 2,3-dihydroxybenzoate adenylyltransferase
   ATP + 2-3-Dihydroxybenzoate <-> Diphosphate + (2,3-Dihydroxybenzoyl)Adenylate  ( Mesophyll plastid)
Subsystem: superpathway of chorismate metabolism

1. S-Adenosyl-L-methionine L-methionine S-methyltransferase
   L-Methionine + S-Adenosyl-L-Methionine -> Adenosyl-Homo-Cys + S-Methyl-L-Methionine  ( Bundle sheath cytosol)
   Genes: MMT1
2. S-Adenosyl-L-methionine L-methionine S-methyltransferase
   L-Methionine + S-Adenosyl-L-Methionine -> Adenosyl-Homo-Cys + S-Methyl-L-Methionine  ( Mesophyll cytosol)
   Genes: MMT1
Subsystem: S-methyl-L-methionine cycle

1. L-Citrulline N5-carbamoyldihydrolase
   H2O + L-Citrulline -> CO2 + Ammonia + L-Ornithine  ( Mesophyll mitochondria)
Subsystem: L-proline biosynthesis II (from arginine)

1. Hydrogen NAD+ oxidoreductase
   NADH + H+ -> NAD + Hydrogen  ( Mesophyll plastid)
Subsystem: hydrogen oxidation II (aerobic, NAD)

1. salicylate,NADH oxygen oxidoreductase (1-hydroxylating, decarboxylating)
   H+ + NADH + Oxygen + Salicylate <-> H2O + CO2 + NAD + Catechol  ( Bundle sheath plastid)
   Genes: LOC100285076
2. salicylate,NADH oxygen oxidoreductase (1-hydroxylating, decarboxylating)
   NADH + H+ + Oxygen + Salicylate <-> H2O + NAD + CO2 + Catechol  ( Mesophyll plastid)
   Genes: LOC100285076
Subsystem: Dioxin degradation

1. UDP-glucose D-glucose-6-phosphate 1-alpha-D-glucosyltransferase
   Alpha-Glc-6-P + UDP-Glucose -> UDP + Alpha,Alpha'-Trehalose 6-Phosphate  ( Bundle sheath cytosol)
   Genes: LOC100281927 or LOC103634695 or LOC100281927 or LOC100170239 or LOC100281927 or LOC103636651 or LOC100281927 or GRMZM2G019898 or LOC100281927 or LOC100501482 or LOC100281927 or LOC100381759 or LOC100281927 or LOC100381759 or LOC100281927 or LOC100501519 or LOC100281927 or LOC103653427 or LOC100281927 or LOC103654185 or LOC100281927 or LOC103656036 or LOC100281927 or LOC103651208 or LOC100281927 or LOC100272531 or LOC100281927 or LOC103647093 or LOC100281927 or LOC100191265 or LOC100281927 or LOC100217143 or LOC100281927 or LOC100280412 or LOC100281927 or LOC103645270 or LOC100281927 or LOC103643324 or LOC103634695 or LOC100170239 or LOC103634695 or LOC103636651 or LOC103634695 or GRMZM2G019898 or LOC103634695 or LOC100501482 or LOC103634695 or LOC100381759 or LOC103634695 or LOC100381759 or LOC103634695 or LOC100501519 or LOC103634695 or LOC103653427 or LOC103634695 or LOC103654185 or LOC103634695 or LOC103656036 or LOC103634695 or LOC103651208 or LOC103634695 or LOC100272531 or LOC103634695 or LOC103647093 or LOC103634695 or LOC100191265 or LOC103634695 or LOC100217143 or LOC103634695 or LOC100280412 or LOC103634695 or LOC103645270 or LOC103634695 or LOC103643324 or LOC100170239 or LOC103636651 or LOC100170239 or GRMZM2G019898 or LOC100170239 or LOC100501482 or LOC100170239 or LOC100381759 or LOC100170239 or LOC100381759 or LOC100170239 or LOC100501519 or LOC100170239 or LOC103653427 or LOC100170239 or LOC103654185 or LOC100170239 or LOC103656036 or LOC100170239 or LOC103651208 or LOC100170239 or LOC100272531 or LOC100170239 or LOC103647093 or LOC100170239 or LOC100191265 or LOC100170239 or LOC100217143 or LOC100170239 or LOC100280412 or LOC100170239 or LOC103645270 or LOC100170239 or LOC103643324 or LOC103636651 or GRMZM2G019898 or LOC103636651 or LOC100501482 or LOC103636651 or LOC100381759 or LOC103636651 or LOC100381759 or LOC103636651 or LOC100501519 or LOC103636651 or LOC103653427 or LOC103636651 or LOC103654185 or LOC103636651 or LOC103656036 or LOC103636651 or LOC103651208 or LOC103636651 or LOC100272531 or LOC103636651 or LOC103647093 or LOC103636651 or LOC100191265 or LOC103636651 or LOC100217143 or LOC103636651 or LOC100280412 or LOC103636651 or LOC103645270 or LOC103636651 or LOC103643324 or GRMZM2G019898 or LOC100501482 or GRMZM2G019898 or LOC100381759 or GRMZM2G019898 or LOC100381759 or GRMZM2G019898 or LOC100501519 or GRMZM2G019898 or LOC103653427 or GRMZM2G019898 or LOC103654185 or GRMZM2G019898 or LOC103656036 or GRMZM2G019898 or LOC103651208 or GRMZM2G019898 or LOC100272531 or GRMZM2G019898 or LOC103647093 or GRMZM2G019898 or LOC100191265 or GRMZM2G019898 or LOC100217143 or GRMZM2G019898 or LOC100280412 or GRMZM2G019898 or LOC103645270 or GRMZM2G019898 or LOC103643324 or LOC100501482 or LOC100381759 or LOC100501482 or LOC100381759 or LOC100501482 or LOC100501519 or LOC100501482 or LOC103653427 or LOC100501482 or LOC103654185 or LOC100501482 or LOC103656036 or LOC100501482 or LOC103651208 or LOC100501482 or LOC100272531 or LOC100501482 or LOC103647093 or LOC100501482 or LOC100191265 or LOC100501482 or LOC100217143 or LOC100501482 or LOC100280412 or LOC100501482 or LOC103645270 or LOC100501482 or LOC103643324 or LOC100381759 or LOC100381759 or LOC100381759 or LOC100501519 or LOC100381759 or LOC103653427 or LOC100381759 or LOC103654185 or LOC100381759 or LOC103656036 or LOC100381759 or LOC103651208 or LOC100381759 or LOC100272531 or LOC100381759 or LOC103647093 or LOC100381759 or LOC100191265 or LOC100381759 or LOC100217143 or LOC100381759 or LOC100280412 or LOC100381759 or LOC103645270 or LOC100381759 or LOC103643324 or LOC100381759 or LOC100501519 or LOC100381759 or LOC103653427 or LOC100381759 or LOC103654185 or LOC100381759 or LOC103656036 or LOC100381759 or LOC103651208 or LOC100381759 or LOC100272531 or LOC100381759 or LOC103647093 or LOC100381759 or LOC100191265 or LOC100381759 or LOC100217143 or LOC100381759 or LOC100280412 or LOC100381759 or LOC103645270 or LOC100381759 or LOC103643324 or LOC100501519 or LOC103653427 or LOC100501519 or LOC103654185 or LOC100501519 or LOC103656036 or LOC100501519 or LOC103651208 or LOC100501519 or LOC100272531 or LOC100501519 or LOC103647093 or LOC100501519 or LOC100191265 or LOC100501519 or LOC100217143 or LOC100501519 or LOC100280412 or LOC100501519 or LOC103645270 or LOC100501519 or LOC103643324 or LOC103653427 or LOC103654185 or LOC103653427 or LOC103656036 or LOC103653427 or LOC103651208 or LOC103653427 or LOC100272531 or LOC103653427 or LOC103647093 or LOC103653427 or LOC100191265 or LOC103653427 or LOC100217143 or LOC103653427 or LOC100280412 or LOC103653427 or LOC103645270 or LOC103653427 or LOC103643324 or LOC103654185 or LOC103656036 or LOC103654185 or LOC103651208 or LOC103654185 or LOC100272531 or LOC103654185 or LOC103647093 or LOC103654185 or LOC100191265 or LOC103654185 or LOC100217143 or LOC103654185 or LOC100280412 or LOC103654185 or LOC103645270 or LOC103654185 or LOC103643324 or LOC103656036 or LOC103651208 or LOC103656036 or LOC100272531 or LOC103656036 or LOC103647093 or LOC103656036 or LOC100191265 or LOC103656036 or LOC100217143 or LOC103656036 or LOC100280412 or LOC103656036 or LOC103645270 or LOC103656036 or LOC103643324 or LOC103651208 or LOC100272531 or LOC103651208 or LOC103647093 or LOC103651208 or LOC100191265 or LOC103651208 or LOC100217143 or LOC103651208 or LOC100280412 or LOC103651208 or LOC103645270 or LOC103651208 or LOC103643324 or LOC100272531 or LOC103647093 or LOC100272531 or LOC100191265 or LOC100272531 or LOC100217143 or LOC100272531 or LOC100280412 or LOC100272531 or LOC103645270 or LOC100272531 or LOC103643324 or LOC103647093 or LOC100191265 or LOC103647093 or LOC100217143 or LOC103647093 or LOC100280412 or LOC103647093 or LOC103645270 or LOC103647093 or LOC103643324 or LOC100191265 or LOC100217143 or LOC100191265 or LOC100280412 or LOC100191265 or LOC103645270 or LOC100191265 or LOC103643324 or LOC100217143 or LOC100280412 or LOC100217143 or LOC103645270 or LOC100217143 or LOC103643324 or LOC100280412 or LOC103645270 or LOC100280412 or LOC103643324 or LOC103645270 or LOC103643324
2. UDP-glucose D-glucose-6-phosphate 1-alpha-D-glucosyltransferase
   Alpha-Glc-6-P + UDP-Glucose -> UDP + Alpha,Alpha'-Trehalose 6-Phosphate  ( Mesophyll cytosol)
   Genes: LOC100281927 or LOC103634695 or LOC100281927 or LOC100170239 or LOC100281927 or LOC103636651 or LOC100281927 or GRMZM2G019898 or LOC100281927 or LOC100501482 or LOC100281927 or LOC100381759 or LOC100281927 or LOC100381759 or LOC100281927 or LOC100501519 or LOC100281927 or LOC103653427 or LOC100281927 or LOC103654185 or LOC100281927 or LOC103656036 or LOC100281927 or LOC103651208 or LOC100281927 or LOC100272531 or LOC100281927 or LOC103647093 or LOC100281927 or LOC100191265 or LOC100281927 or LOC100217143 or LOC100281927 or LOC100280412 or LOC100281927 or LOC103645270 or LOC100281927 or LOC103643324 or LOC103634695 or LOC100170239 or LOC103634695 or LOC103636651 or LOC103634695 or GRMZM2G019898 or LOC103634695 or LOC100501482 or LOC103634695 or LOC100381759 or LOC103634695 or LOC100381759 or LOC103634695 or LOC100501519 or LOC103634695 or LOC103653427 or LOC103634695 or LOC103654185 or LOC103634695 or LOC103656036 or LOC103634695 or LOC103651208 or LOC103634695 or LOC100272531 or LOC103634695 or LOC103647093 or LOC103634695 or LOC100191265 or LOC103634695 or LOC100217143 or LOC103634695 or LOC100280412 or LOC103634695 or LOC103645270 or LOC103634695 or LOC103643324 or LOC100170239 or LOC103636651 or LOC100170239 or GRMZM2G019898 or LOC100170239 or LOC100501482 or LOC100170239 or LOC100381759 or LOC100170239 or LOC100381759 or LOC100170239 or LOC100501519 or LOC100170239 or LOC103653427 or LOC100170239 or LOC103654185 or LOC100170239 or LOC103656036 or LOC100170239 or LOC103651208 or LOC100170239 or LOC100272531 or LOC100170239 or LOC103647093 or LOC100170239 or LOC100191265 or LOC100170239 or LOC100217143 or LOC100170239 or LOC100280412 or LOC100170239 or LOC103645270 or LOC100170239 or LOC103643324 or LOC103636651 or GRMZM2G019898 or LOC103636651 or LOC100501482 or LOC103636651 or LOC100381759 or LOC103636651 or LOC100381759 or LOC103636651 or LOC100501519 or LOC103636651 or LOC103653427 or LOC103636651 or LOC103654185 or LOC103636651 or LOC103656036 or LOC103636651 or LOC103651208 or LOC103636651 or LOC100272531 or LOC103636651 or LOC103647093 or LOC103636651 or LOC100191265 or LOC103636651 or LOC100217143 or LOC103636651 or LOC100280412 or LOC103636651 or LOC103645270 or LOC103636651 or LOC103643324 or GRMZM2G019898 or LOC100501482 or GRMZM2G019898 or LOC100381759 or GRMZM2G019898 or LOC100381759 or GRMZM2G019898 or LOC100501519 or GRMZM2G019898 or LOC103653427 or GRMZM2G019898 or LOC103654185 or GRMZM2G019898 or LOC103656036 or GRMZM2G019898 or LOC103651208 or GRMZM2G019898 or LOC100272531 or GRMZM2G019898 or LOC103647093 or GRMZM2G019898 or LOC100191265 or GRMZM2G019898 or LOC100217143 or GRMZM2G019898 or LOC100280412 or GRMZM2G019898 or LOC103645270 or GRMZM2G019898 or LOC103643324 or LOC100501482 or LOC100381759 or LOC100501482 or LOC100381759 or LOC100501482 or LOC100501519 or LOC100501482 or LOC103653427 or LOC100501482 or LOC103654185 or LOC100501482 or LOC103656036 or LOC100501482 or LOC103651208 or LOC100501482 or LOC100272531 or LOC100501482 or LOC103647093 or LOC100501482 or LOC100191265 or LOC100501482 or LOC100217143 or LOC100501482 or LOC100280412 or LOC100501482 or LOC103645270 or LOC100501482 or LOC103643324 or LOC100381759 or LOC100381759 or LOC100381759 or LOC100501519 or LOC100381759 or LOC103653427 or LOC100381759 or LOC103654185 or LOC100381759 or LOC103656036 or LOC100381759 or LOC103651208 or LOC100381759 or LOC100272531 or LOC100381759 or LOC103647093 or LOC100381759 or LOC100191265 or LOC100381759 or LOC100217143 or LOC100381759 or LOC100280412 or LOC100381759 or LOC103645270 or LOC100381759 or LOC103643324 or LOC100381759 or LOC100501519 or LOC100381759 or LOC103653427 or LOC100381759 or LOC103654185 or LOC100381759 or LOC103656036 or LOC100381759 or LOC103651208 or LOC100381759 or LOC100272531 or LOC100381759 or LOC103647093 or LOC100381759 or LOC100191265 or LOC100381759 or LOC100217143 or LOC100381759 or LOC100280412 or LOC100381759 or LOC103645270 or LOC100381759 or LOC103643324 or LOC100501519 or LOC103653427 or LOC100501519 or LOC103654185 or LOC100501519 or LOC103656036 or LOC100501519 or LOC103651208 or LOC100501519 or LOC100272531 or LOC100501519 or LOC103647093 or LOC100501519 or LOC100191265 or LOC100501519 or LOC100217143 or LOC100501519 or LOC100280412 or LOC100501519 or LOC103645270 or LOC100501519 or LOC103643324 or LOC103653427 or LOC103654185 or LOC103653427 or LOC103656036 or LOC103653427 or LOC103651208 or LOC103653427 or LOC100272531 or LOC103653427 or LOC103647093 or LOC103653427 or LOC100191265 or LOC103653427 or LOC100217143 or LOC103653427 or LOC100280412 or LOC103653427 or LOC103645270 or LOC103653427 or LOC103643324 or LOC103654185 or LOC103656036 or LOC103654185 or LOC103651208 or LOC103654185 or LOC100272531 or LOC103654185 or LOC103647093 or LOC103654185 or LOC100191265 or LOC103654185 or LOC100217143 or LOC103654185 or LOC100280412 or LOC103654185 or LOC103645270 or LOC103654185 or LOC103643324 or LOC103656036 or LOC103651208 or LOC103656036 or LOC100272531 or LOC103656036 or LOC103647093 or LOC103656036 or LOC100191265 or LOC103656036 or LOC100217143 or LOC103656036 or LOC100280412 or LOC103656036 or LOC103645270 or LOC103656036 or LOC103643324 or LOC103651208 or LOC100272531 or LOC103651208 or LOC103647093 or LOC103651208 or LOC100191265 or LOC103651208 or LOC100217143 or LOC103651208 or LOC100280412 or LOC103651208 or LOC103645270 or LOC103651208 or LOC103643324 or LOC100272531 or LOC103647093 or LOC100272531 or LOC100191265 or LOC100272531 or LOC100217143 or LOC100272531 or LOC100280412 or LOC100272531 or LOC103645270 or LOC100272531 or LOC103643324 or LOC103647093 or LOC100191265 or LOC103647093 or LOC100217143 or LOC103647093 or LOC100280412 or LOC103647093 or LOC103645270 or LOC103647093 or LOC103643324 or LOC100191265 or LOC100217143 or LOC100191265 or LOC100280412 or LOC100191265 or LOC103645270 or LOC100191265 or LOC103643324 or LOC100217143 or LOC100280412 or LOC100217143 or LOC103645270 or LOC100217143 or LOC103643324 or LOC100280412 or LOC103645270 or LOC100280412 or LOC103643324 or LOC103645270 or LOC103643324
Subsystem: trehalose biosynthesis I

1. Propanoate CoA ligase (AMP-forming)
   ATP + CoA + Propanoate -> AMP + Diphosphate + Propanoyl-CoA  ( Bundle Sheath Peroxisome)
   Genes: LOC100194266
Subsystem: beta-alanine biosynthesis II

1. 3-methyl-2-oxobutanoate NAD+ oxidoreductase (CoA-mehtylpropanoylating)
   NAD + CoA + 2-Keto-Isovalerate -> H+ + NADH + 2-Methylpropanoyl-CoA + CO2  ( Bundle sheath mitochondria)
   Genes: LOC100191513 or LOC100501719 or LOC100191513 or LOC103631417 or LOC100191513 or LOC100283617 or LOC100191513 or LOC103650140 or LOC100191513 or LOC100273293 or LOC100501719 or LOC103631417 or LOC100501719 or LOC100283617 or LOC100501719 or LOC103650140 or LOC100501719 or LOC100273293 or LOC103631417 or LOC100283617 or LOC103631417 or LOC103650140 or LOC103631417 or LOC100273293 or LOC100283617 or LOC103650140 or LOC100283617 or LOC100273293 or LOC103650140 or LOC100273293
Subsystem: L-valine degradation I

1. D-arabinose-5-phosphate aldose-ketose-isomerase
   Arabinose-5P <-> D-Ribulose 5-Phosphate  ( Bundle sheath cytosol)
   Genes: LOC100384615 or LOC100277365
2. D-arabinose-5-phosphate aldose-ketose-isomerase
   Arabinose-5P <-> D-Ribulose 5-Phosphate  ( Mesophyll cytosol)
   Genes: LOC100384615 or LOC100277365
Subsystem: superpathway of (Kdo)2-lipid A biosynthesis

1. D-arabinose aldose-ketose-isomerase
   D-Arabinose <-> D-Ribulose  ( Bundle sheath cytosol)
2. D-arabinose aldose-ketose-isomerase
   D-Arabinose <-> D-Ribulose  ( Mesophyll cytosol)
Subsystem: D-arabinose degradation II

1. 4-methyl-2-oxopentanoate NAD+ oxidoreductase (CoA-mehtylpropanoylating)
   NAD + CoA + 2K-4Ch3-Pentanoate -> H+ + NADH + CO2 + 3-Methylbutanoyl-CoA  ( Bundle sheath mitochondria)
Subsystem: L-leucine degradation I

1. ATP Sedoheptulose 7-phosphate 1-phosphotransferase
   ADP + D-Sedoheptulose-1-7-P2 -> ATP + D-Sedoheptulose-7-P  ( Bundle sheath cytosol)
   Genes: LOC103647427
2. ATP Sedoheptulose 7-phosphate 1-phosphotransferase
   ATP + D-Sedoheptulose-7-P <-> ADP + D-Sedoheptulose-1-7-P2  ( Mesophyll cytosol)
   Genes: LOC103647427
Subsystem: sedoheptulose bisphosphate bypass

1. Guanosine aminohydrolase
   H2O + Guanosine <-> Ammonia + Xanthosine  ( Bundle sheath cytosol)
2. Guanosine aminohydrolase
   H2O + Guanosine <-> Ammonia + Xanthosine  ( Mesophyll cytosol)
Subsystem: superpathway of purines degradation in plants

1. L-Aspartate-4-semialdehyde hydro-lyase (adding pyruvate and
   Pyruvate + L-Aspartate 4-Semialdehyde -> 2 H2O + 2-3-Dihydrodipicolinate  ( Bundle sheath plastid)
   Genes: LOC542379
2. L-Aspartate-4-semialdehyde hydro-lyase (adding pyruvate and
   Pyruvate + L-Aspartate 4-Semialdehyde -> 2 H2O + 2-3-Dihydrodipicolinate  ( Mesophyll plastid)
   Genes: LOC542379
Subsystem: L-lysine biosynthesis I

1. Feruloyl-CoA tyramine N-(hydroxycinnamoyl)transferase
   Feruloyl-CoA + Tyramine -> CoA + N-Feruloyltyramine  ( Bundle sheath cytosol)
2. Feruloyl-CoA tyramine N-(hydroxycinnamoyl)transferase
   Feruloyl-CoA + Tyramine -> CoA + N-Feruloyltyramine  ( Bundle Sheath Peroxisome)
Subsystem: suberin monomers biosynthesis

1. Itaconate CoA ligase (GDP-forming)
   CoA + GTP + Itaconate -> Orthophosphate + GDP + Itaconyl-CoA  ( Bundle sheath mitochondria)
   Genes: LOC100216609 or LOC100284826 or LOC100216609 or LOC100283329 or LOC100284826 or LOC100283329
Subsystem: itaconate degradation

1. Benzoyl-CoA anthranilate N-benzoyltransferase
   Anthranilate + Benzoylcoa -> CoA + N-Benzoylanthranilate  ( Mesophyll cytosol)
   Genes: LOC100281073 or LOC103649821 or LOC100281073 or LOC100284063 or LOC103649821 or LOC100284063
Subsystem: benzoylanthranilate biosynthesis

1. D-Arabinono-1,4-lactone oxygen oxidoreductase
   Oxygen + D-Arabinono-1,4-Lactone <-> Hydrogen Peroxide + Dehydro-D-Arabinono-1,4-Lactone  ( Bundle sheath cytosol)
   Genes: GRMZM2G132090 or AC198206.5_FGP001 or GRMZM2G132090 or LOC103653136 or GRMZM2G132090 or GRMZM2G469969 or GRMZM2G132090 or LOC103640501 or GRMZM2G132090 or LOC100286152 or AC198206.5_FGP001 or LOC103653136 or AC198206.5_FGP001 or GRMZM2G469969 or AC198206.5_FGP001 or LOC103640501 or AC198206.5_FGP001 or LOC100286152 or LOC103653136 or GRMZM2G469969 or LOC103653136 or LOC103640501 or LOC103653136 or LOC100286152 or GRMZM2G469969 or LOC103640501 or GRMZM2G469969 or LOC100286152 or LOC103640501 or LOC100286152
2. D-Arabinono-1,4-lactone oxygen oxidoreductase
   Oxygen + D-Arabinono-1,4-Lactone <-> Hydrogen Peroxide + Dehydro-D-Arabinono-1,4-Lactone  ( Mesophyll cytosol)
   Genes: GRMZM2G132090 or AC198206.5_FGP001 or GRMZM2G132090 or LOC103653136 or GRMZM2G132090 or GRMZM2G469969 or GRMZM2G132090 or LOC103640501 or GRMZM2G132090 or LOC100286152 or AC198206.5_FGP001 or LOC103653136 or AC198206.5_FGP001 or GRMZM2G469969 or AC198206.5_FGP001 or LOC103640501 or AC198206.5_FGP001 or LOC100286152 or LOC103653136 or GRMZM2G469969 or LOC103653136 or LOC103640501 or LOC103653136 or LOC100286152 or GRMZM2G469969 or LOC103640501 or GRMZM2G469969 or LOC100286152 or LOC103640501 or LOC100286152
Subsystem: dehydro-D-arabinono-1,4-lactone biosynthesis

1. flavanone,NADPH oxygen oxidoreductase
   2 Oxygen + 2 H+ + 2 NADPH + Dihydrokaempferol -> 2 H2O + 2 NADP + Dihydromyricetin  ( Bundle sheath cytosol)
Subsystem: flavonol biosynthesis

1. CTP N-methylethanolamine-phosphate cytidylyltransferase
   CTP + N-Methylethanolamine Phosphate -> Diphosphate + CDP-N-Methylethanolamin  ( Bundle sheath cytosol)
Subsystem: superpathway of phospholipid biosynthesis II (plants)

1. Allyl-alcohol NADP+ oxidoreductase
   NADP + Allyl Alcohol <-> H+ + NADPH + Acrolein  ( Bundle sheath plastid)
   Genes: LOC100286348
2. Allyl-alcohol NADP+ oxidoreductase
   NADP + Allyl Alcohol <-> H+ + NADPH + Acrolein  ( Mesophyll plastid)
   Genes: LOC100286348
Subsystem: detoxification of reactive carbonyls in chloroplasts

1. O3-Acetyl-L-serine acetate-lyase (adding hydrogen sulfide)
   Acetylserine + Hydrogen Selenide -> Acet + L-Selenocysteine  ( Mesophyll plastid)
   Genes: LOC100193476 or LOC100280321 or LOC100193476 or LOC100216722 or LOC100193476 or LOC542438 or LOC100280321 or LOC100216722 or LOC100280321 or LOC542438 or LOC100216722 or LOC542438
Subsystem: superpathway of seleno-compound metabolism

1. Linoleate oxygen 13-oxidoreductase
   Oxygen + C18:2-Ffa -> (9Z,11E)-(13S)-13-Hydroperoxyoctadeca-9,11-Dienoic Acid  ( Mesophyll plastid)
   Genes: lox9 or AC234203.1_FG012 or lox10 or lox12 or NP_001105515 or lox7 or LOC103636409 or LOC101027254 or lox5 or lox11 or lox1 or lox6 or ts1 or lox9 or LOC103642039 or lox3 or lox4
Subsystem: Linoleic acid metabolism

1. S-Adenosyl-L-methionine thiopurine S-methyltransferase
   S-Adenosyl-L-Methionine + Thiopurine <-> Adenosyl-Homo-Cys + 6-Methylmercaptopurine  ( Bundle sheath cytosol)
   Genes: LOC100281381
2. S-Adenosyl-L-methionine thiopurine S-methyltransferase
   S-Adenosyl-L-Methionine + Thiopurine <-> Adenosyl-Homo-Cys + 6-Methylmercaptopurine  ( Mesophyll cytosol)
   Genes: LOC100281381
Subsystem: Drug metabolism - other enzymes

1. 3-alpha(S)-Strictosidine tryptamine-lyase
   Tryptamine + Secologanin -> H2O + 3-Alpha(S)-Strictosidine  ( Bundle sheath cytosol)
   Genes: LOC100284402
2. 3-alpha(S)-Strictosidine tryptamine-lyase
   Tryptamine + Secologanin -> H2O + 3-Alpha(S)-Strictosidine  ( Mesophyll cytosol)
   Genes: LOC100284402
Subsystem: Indole alkaloid biosynthesis

1. 3-cis-Dodecenoyl-CoA delta3-cis-delta2-trans-isomerase
   3-Cis-Dodecenoyl-CoA <-> 2-Trans-Dodecenoyl-CoA  ( Bundle sheath cytosol)
   Genes: LOC100192936 or GRMZM2G346457
2. 3-cis-Dodecenoyl-CoA delta3-cis-delta2-trans-isomerase
   3-Cis-Dodecenoyl-CoA <-> 2-Trans-Dodecenoyl-CoA  ( Mesophyll cytosol)
   Genes: LOC100192936 or GRMZM2G346457
Subsystem: oleate beta-oxidation (isomerase-dependent, yeast)

1. 3-Ketolactose galactohydrolase
   H2O + 3-Ketolactose <-> Beta-D-Glucose + 3-Keto-Beta-D-Galactose  ( Bundle sheath cytosol)
   Genes: LOC100191631 or AC234152.1_FGP005 or LOC100191631 or LOC103633625 or LOC100191631 or LOC100502243 or LOC100191631 or LOC100191631 or LOC100191631 or LOC100384558 or LOC100191631 or LOC103654804 or LOC100191631 or LOC100274607 or LOC100191631 or GRMZM2G032496 or LOC100191631 or LOC100285111 or LOC100191631 or LOC100382034 or LOC100191631 or LOC100272556 or LOC100191631 or LOC100383352 or LOC100191631 or LOC100382452 or LOC100191631 or LOC100279948 or LOC100191631 or LOC100194296 or AC234152.1_FGP005 or LOC103633625 or AC234152.1_FGP005 or LOC100502243 or AC234152.1_FGP005 or LOC100191631 or AC234152.1_FGP005 or LOC100384558 or AC234152.1_FGP005 or LOC103654804 or AC234152.1_FGP005 or LOC100274607 or AC234152.1_FGP005 or GRMZM2G032496 or AC234152.1_FGP005 or LOC100285111 or AC234152.1_FGP005 or LOC100382034 or AC234152.1_FGP005 or LOC100272556 or AC234152.1_FGP005 or LOC100383352 or AC234152.1_FGP005 or LOC100382452 or AC234152.1_FGP005 or LOC100279948 or AC234152.1_FGP005 or LOC100194296 or LOC103633625 or LOC100502243 or LOC103633625 or LOC100191631 or LOC103633625 or LOC100384558 or LOC103633625 or LOC103654804 or LOC103633625 or LOC100274607 or LOC103633625 or GRMZM2G032496 or LOC103633625 or LOC100285111 or LOC103633625 or LOC100382034 or LOC103633625 or LOC100272556 or LOC103633625 or LOC100383352 or LOC103633625 or LOC100382452 or LOC103633625 or LOC100279948 or LOC103633625 or LOC100194296 or LOC100502243 or LOC100191631 or LOC100502243 or LOC100384558 or LOC100502243 or LOC103654804 or LOC100502243 or LOC100274607 or LOC100502243 or GRMZM2G032496 or LOC100502243 or LOC100285111 or LOC100502243 or LOC100382034 or LOC100502243 or LOC100272556 or LOC100502243 or LOC100383352 or LOC100502243 or LOC100382452 or LOC100502243 or LOC100279948 or LOC100502243 or LOC100194296 or LOC100191631 or LOC100384558 or LOC100191631 or LOC103654804 or LOC100191631 or LOC100274607 or LOC100191631 or GRMZM2G032496 or LOC100191631 or LOC100285111 or LOC100191631 or LOC100382034 or LOC100191631 or LOC100272556 or LOC100191631 or LOC100383352 or LOC100191631 or LOC100382452 or LOC100191631 or LOC100279948 or LOC100191631 or LOC100194296 or LOC100384558 or LOC103654804 or LOC100384558 or LOC100274607 or LOC100384558 or GRMZM2G032496 or LOC100384558 or LOC100285111 or LOC100384558 or LOC100382034 or LOC100384558 or LOC100272556 or LOC100384558 or LOC100383352 or LOC100384558 or LOC100382452 or LOC100384558 or LOC100279948 or LOC100384558 or LOC100194296 or LOC103654804 or LOC100274607 or LOC103654804 or GRMZM2G032496 or LOC103654804 or LOC100285111 or LOC103654804 or LOC100382034 or LOC103654804 or LOC100272556 or LOC103654804 or LOC100383352 or LOC103654804 or LOC100382452 or LOC103654804 or LOC100279948 or LOC103654804 or LOC100194296 or LOC100274607 or GRMZM2G032496 or LOC100274607 or LOC100285111 or LOC100274607 or LOC100382034 or LOC100274607 or LOC100272556 or LOC100274607 or LOC100383352 or LOC100274607 or LOC100382452 or LOC100274607 or LOC100279948 or LOC100274607 or LOC100194296 or GRMZM2G032496 or LOC100285111 or GRMZM2G032496 or LOC100382034 or GRMZM2G032496 or LOC100272556 or GRMZM2G032496 or LOC100383352 or GRMZM2G032496 or LOC100382452 or GRMZM2G032496 or LOC100279948 or GRMZM2G032496 or LOC100194296 or LOC100285111 or LOC100382034 or LOC100285111 or LOC100272556 or LOC100285111 or LOC100383352 or LOC100285111 or LOC100382452 or LOC100285111 or LOC100279948 or LOC100285111 or LOC100194296 or LOC100382034 or LOC100272556 or LOC100382034 or LOC100383352 or LOC100382034 or LOC100382452 or LOC100382034 or LOC100279948 or LOC100382034 or LOC100194296 or LOC100272556 or LOC100383352 or LOC100272556 or LOC100382452 or LOC100272556 or LOC100279948 or LOC100272556 or LOC100194296 or LOC100383352 or LOC100382452 or LOC100383352 or LOC100279948 or LOC100383352 or LOC100194296 or LOC100382452 or LOC100279948 or LOC100382452 or LOC100194296 or LOC100279948 or LOC100194296 or GRMZM2G032496
2. 3-Ketolactose galactohydrolase
   H2O + 3-Ketolactose <-> Beta-D-Glucose + 3-Keto-Beta-D-Galactose  ( Mesophyll cytosol)
   Genes: LOC100191631 or AC234152.1_FGP005 or LOC100191631 or LOC103633625 or LOC100191631 or LOC100502243 or LOC100191631 or LOC100191631 or LOC100191631 or LOC100384558 or LOC100191631 or LOC103654804 or LOC100191631 or LOC100274607 or LOC100191631 or GRMZM2G032496 or LOC100191631 or LOC100285111 or LOC100191631 or LOC100382034 or LOC100191631 or LOC100272556 or LOC100191631 or LOC100383352 or LOC100191631 or LOC100382452 or LOC100191631 or LOC100279948 or LOC100191631 or LOC100194296 or AC234152.1_FGP005 or LOC103633625 or AC234152.1_FGP005 or LOC100502243 or AC234152.1_FGP005 or LOC100191631 or AC234152.1_FGP005 or LOC100384558 or AC234152.1_FGP005 or LOC103654804 or AC234152.1_FGP005 or LOC100274607 or AC234152.1_FGP005 or GRMZM2G032496 or AC234152.1_FGP005 or LOC100285111 or AC234152.1_FGP005 or LOC100382034 or AC234152.1_FGP005 or LOC100272556 or AC234152.1_FGP005 or LOC100383352 or AC234152.1_FGP005 or LOC100382452 or AC234152.1_FGP005 or LOC100279948 or AC234152.1_FGP005 or LOC100194296 or LOC103633625 or LOC100502243 or LOC103633625 or LOC100191631 or LOC103633625 or LOC100384558 or LOC103633625 or LOC103654804 or LOC103633625 or LOC100274607 or LOC103633625 or GRMZM2G032496 or LOC103633625 or LOC100285111 or LOC103633625 or LOC100382034 or LOC103633625 or LOC100272556 or LOC103633625 or LOC100383352 or LOC103633625 or LOC100382452 or LOC103633625 or LOC100279948 or LOC103633625 or LOC100194296 or LOC100502243 or LOC100191631 or LOC100502243 or LOC100384558 or LOC100502243 or LOC103654804 or LOC100502243 or LOC100274607 or LOC100502243 or GRMZM2G032496 or LOC100502243 or LOC100285111 or LOC100502243 or LOC100382034 or LOC100502243 or LOC100272556 or LOC100502243 or LOC100383352 or LOC100502243 or LOC100382452 or LOC100502243 or LOC100279948 or LOC100502243 or LOC100194296 or LOC100191631 or LOC100384558 or LOC100191631 or LOC103654804 or LOC100191631 or LOC100274607 or LOC100191631 or GRMZM2G032496 or LOC100191631 or LOC100285111 or LOC100191631 or LOC100382034 or LOC100191631 or LOC100272556 or LOC100191631 or LOC100383352 or LOC100191631 or LOC100382452 or LOC100191631 or LOC100279948 or LOC100191631 or LOC100194296 or LOC100384558 or LOC103654804 or LOC100384558 or LOC100274607 or LOC100384558 or GRMZM2G032496 or LOC100384558 or LOC100285111 or LOC100384558 or LOC100382034 or LOC100384558 or LOC100272556 or LOC100384558 or LOC100383352 or LOC100384558 or LOC100382452 or LOC100384558 or LOC100279948 or LOC100384558 or LOC100194296 or LOC103654804 or LOC100274607 or LOC103654804 or GRMZM2G032496 or LOC103654804 or LOC100285111 or LOC103654804 or LOC100382034 or LOC103654804 or LOC100272556 or LOC103654804 or LOC100383352 or LOC103654804 or LOC100382452 or LOC103654804 or LOC100279948 or LOC103654804 or LOC100194296 or LOC100274607 or GRMZM2G032496 or LOC100274607 or LOC100285111 or LOC100274607 or LOC100382034 or LOC100274607 or LOC100272556 or LOC100274607 or LOC100383352 or LOC100274607 or LOC100382452 or LOC100274607 or LOC100279948 or LOC100274607 or LOC100194296 or GRMZM2G032496 or LOC100285111 or GRMZM2G032496 or LOC100382034 or GRMZM2G032496 or LOC100272556 or GRMZM2G032496 or LOC100383352 or GRMZM2G032496 or LOC100382452 or GRMZM2G032496 or LOC100279948 or GRMZM2G032496 or LOC100194296 or LOC100285111 or LOC100382034 or LOC100285111 or LOC100272556 or LOC100285111 or LOC100383352 or LOC100285111 or LOC100382452 or LOC100285111 or LOC100279948 or LOC100285111 or LOC100194296 or LOC100382034 or LOC100272556 or LOC100382034 or LOC100383352 or LOC100382034 or LOC100382452 or LOC100382034 or LOC100279948 or LOC100382034 or LOC100194296 or LOC100272556 or LOC100383352 or LOC100272556 or LOC100382452 or LOC100272556 or LOC100279948 or LOC100272556 or LOC100194296 or LOC100383352 or LOC100382452 or LOC100383352 or LOC100279948 or LOC100383352 or LOC100194296 or LOC100382452 or LOC100279948 or LOC100382452 or LOC100194296 or LOC100279948 or LOC100194296 or GRMZM2G032496
Subsystem: lactose degradation II